78345.0 (lanl/friendlyNets): Fatty acid biosynthesis
Organism: Bifidobacterium merycicum
24 reactions and 7 genes.
The model file names no subsystems; reactions are grouped by the subsystem or pathway that their identifiers have in BiGG, VMH, KEGG or MetaCyc, so a group may be only a fragment of its pathway.

1. Butyryl-[acyl-carrier protein]:malonyl-CoA C-acyltransferase(decarboxylating, oxoacyl- and enoyl-reducing and thioester-hydrolysing) (rxn05353_c0), EC 1.3.1.10
   NADPH + But-2-enoyl-[acyl-carrier protein] + 2 H+ -> NADP + Butyryl-ACP  (cytosol)
   Genes: KFI69699.1 or KFI67966.1

2. butyryl-[acyl-carrier protein]:malonyl-[acyl-carrier-protein] C-acyltransferase (decarboxylating) (rxn05346_c0), EC 2.3.1.179, 2.3.1.180, 2.3.1.41
   Malonyl-acyl-carrierprotein- + Butyryl-ACP -> 3-Oxohexanoyl-[acp] + CO2 + ACP  (cytosol)
   Genes: KFI69699.1 or KFI67966.1

3. (3R)-3-Hydroxyhexanoyl-[acyl-carrier-protein]:NADP+ oxidoreductase (rxn05337_c0), EC 1.1.1.100, 2.3.1.85, 2.3.1.86
   D-3-Hydroxyhexanoyl-[acp] + NADP <-> NADPH + 3-Oxohexanoyl-[acp]  (cytosol)
   Genes: KFI69699.1 or KFI67966.1

4. acetyl-CoA:[acyl-carrier-protein] S-acetyltransferase (rxn05349_c0), EC 2.3.1.179, 2.3.1.180, 2.3.1.38
   Acetyl-CoA + ACP <-> CoA + Acetyl-ACP  (cytosol)
   Genes: KFI69699.1 or KFI67966.1

5. Acyl-[acyl-carrier-protein]:malonyl-[acyl-carrier-protein] C-acyltransferase (decarboxylating) (rxn05347_c0), EC 2.3.1.179, 2.3.1.180, 2.3.1.41
   Acetyl-ACP + Malonyl-acyl-carrierprotein- -> Acetoacetyl-ACP + CO2 + ACP  (cytosol)
   Genes: KFI69699.1 or KFI67966.1

6. (3R)-3-Hydroxybutanoyl-[acyl-carrier protein]:NADP+ oxidoreductase (rxn05339_c0), EC 1.1.1.100, 2.3.1.85, 2.3.1.86
   (R)-3-Hydroxybutanoyl-[acyl-carrier protein] + NADP <-> NADPH + Acetoacetyl-ACP  (cytosol)
   Genes: KFI69699.1 or KFI67966.1

7. Tetradecanoyl-[acyl-carrier protein]:malonyl-CoA C-acyltransferase(decarboxylating, oxoacyl- and enoyl-reducing and thioester-hydrolysing) (rxn05351_c0), EC 1.3.1.10, 2.3.1.85
   (2E)-Tetradecenoyl-[acp] + NADPH + 2 H+ -> NADP + Myristoyl-ACP  (cytosol)
   Genes: KFI69699.1 or KFI67966.1

8. Tetradecanoyl-[acyl-carrier protein]:malonyl-[acyl-carrier-protein] C-acyltransferase (decarboxylating) (rxn05344_c0), EC 2.3.1.179, 2.3.1.180, 2.3.1.41
   Myristoyl-ACP + Malonyl-acyl-carrierprotein- -> CO2 + 3-oxohexadecanoyl-acp + ACP  (cytosol)
   Genes: KFI69699.1 or KFI67966.1

9. (3R)-3-Hydroxypalmitoyl-[acyl-carrier-protein]:NADP+ oxidoreductase (rxn05336_c0), EC 1.1.1.100, 2.3.1.85, 2.3.1.86
   R-3-hydroxypalmitoyl-acyl-carrierprotein- + NADP <-> 3-oxohexadecanoyl-acp + NADPH  (cytosol)
   Genes: KFI69699.1 or KFI67966.1

10. (3R)-3-Hydroxydodecanoyl-[acyl-carrier-protein]:NADP+ oxidoreductase (rxn05340_c0), EC 1.1.1.100, 2.3.1.85, 2.3.1.86
   D-3-Hydroxydodecanoyl-[acp] + NADP <-> NADPH + 3-oxododecanoyl-acp  (cytosol)
   Genes: KFI69699.1 or KFI67966.1

11. Decanoyl-[acyl-carrier protein]:malonyl-CoA C-acyltransferase(decarboxylating, oxoacyl- and enoyl-reducing and thioester-hydrolysing) (rxn05356_c0), EC 1.3.1.10, 2.3.1.85
   (2E)-Decenoyl-[acp] + NADPH + 2 H+ -> NADP + Decanoyl-ACP  (cytosol)
   Genes: KFI69699.1 or KFI67966.1

12. Decanoyl-[acyl-carrier protein]:malonyl-[acyl-carrier-protein] C-acyltransferase (decarboxylating) (rxn05348_c0), EC 2.3.1.179, 2.3.1.180, 2.3.1.41
   Decanoyl-ACP + Malonyl-acyl-carrierprotein- -> 3-oxododecanoyl-acp + CO2 + ACP  (cytosol)
   Genes: KFI69699.1 or KFI67966.1

13. (3R)-3-Hydroxydecanoyl-[acyl-carrier-protein]:NADP+ oxidoreductase (rxn05338_c0), EC 1.1.1.100, 2.3.1.85, 2.3.1.86
   (R)-3-Hydroxydecanoyl-[acyl-carrier protein] + NADP <-> 3-oxodecanoyl-acp + NADPH + H+  (cytosol)
   Genes: KFI69699.1 or KFI67966.1

14. Hexanoyl-[acyl-carrier protein]:oxoacyl- and enoyl-reducing and thioester-hydrolysing) (rxn05357_c0), EC 1.3.1.10, 1.3.1.39, 2.3.1.85
   (2E)-Hexenoyl-[acp] + NADPH + H+ -> NADP + Hexanoyl-ACP  (cytosol)
   Genes: KFI69699.1 or KFI67966.1

15. hexanoyl-[acyl-carrier protein]:malonyl-[acyl-carrier-protein] C-acyltransferase (decarboxylating) (rxn05350_c0), EC 2.3.1.179, 2.3.1.180, 2.3.1.41
   Hexanoyl-ACP + H+ + Malonyl-acyl-carrierprotein- -> 3-oxooctanoyl-acp + CO2 + ACP  (cytosol)
   Genes: KFI69699.1 or KFI67966.1

16. (3R)-3-Hydroxyoctanoyl-[acyl-carrier-protein]:NADP+ oxidoreductase (rxn05341_c0), EC 1.1.1.100, 2.3.1.85, 2.3.1.86
   (R)-3-Hydroxyoctanoyl-[acyl-carrier protein] + NADP <-> NADPH + H+ + 3-oxooctanoyl-acp  (cytosol)
   Genes: KFI69699.1 or KFI67966.1

17. Palmitate:CoA ligase (AMP-forming) (rxn00947_c0), EC 6.2.1.3
   ATP + CoA + Palmitate -> Palmitoyl-CoA + PPi + AMP + H+  (cytosol)
   Genes: KFI70852.1 or KFI70261.1 or KFI70874.1 or KFI69434.1

18. (3R)-3-Hydroxytetradecanoyl-[acyl-carrier-protein]:NADP+ oxidoreductase (rxn05342_c0), EC 1.1.1.100, 2.3.1.85, 2.3.1.86
   HMA + NADP <-> NADPH + 3-oxotetradecanoyl-acp  (cytosol)
   Genes: KFI69699.1 or KFI67966.1

19. Hexadecanoyl-[acyl-carrier protein:malonyl-CoA C-acyltransferase(decarboxylating, oxoacyl- and enoyl-reducing and thioester-hydrolysing) (rxn05354_c0), EC 1.3.1.10, 2.3.1.85
   (2E)-Hexadecenoyl-[acp] + NADPH + H+ -> NADP + hexadecanoyl-acp  (cytosol)
   Genes: KFI69699.1 or KFI67966.1

20. Acetyl-CoA:carbon-dioxide ligase (ADP-forming) (rxn00533_c0), EC 6.4.1.2
   ATP + Acetyl-CoA + H2CO3 -> ADP + Phosphate + H+ + Malonyl-CoA  (cytosol)
   Genes: KFI67967.1 or KFI67967.1

21. Dodecanoyl-[acyl-carrier protein]: malonyl-CoA C-acyltransferase(decarboxylating, oxoacyl- and enoyl-reducing and thioester-hydrolysing) (rxn05355_c0), EC 1.3.1.10, 1.3.1.39, 2.3.1.85
   (2E)-Dodecenoyl-[acp] + NADPH + 2 H+ -> NADP + Dodecanoyl-ACP  (cytosol)
   Genes: KFI69699.1 or KFI67966.1

22. dodecanoyl-[acyl-carrier-protein]:malonyl-[acyl-carrier-protein] C-acyltransferase (decarboxylating) (rxn05345_c0), EC 2.3.1.179, 2.3.1.180, 2.3.1.41
   Dodecanoyl-ACP + Malonyl-acyl-carrierprotein- -> 3-oxotetradecanoyl-acp + CO2 + ACP  (cytosol)
   Genes: KFI69699.1 or KFI67966.1

23. Octanoyl-[acyl-carrier protein]:malonyl-CoA C-acyltransferase(decarboxylating, oxoacyl- and enoyl-reducing and thioester-hydrolysing) (rxn05352_c0), EC 1.3.1.10, 1.3.1.39, 2.3.1.85
   (2E)-Octenoyl-[acp] + NADPH + H+ -> Octanoyl-ACP + NADP  (cytosol)
   Genes: KFI69699.1 or KFI67966.1

24. Octanoyl-[acyl-carrier protein]:malonyl-[acyl-carrier-protein] C-acyltransferase (decarboxylating) (rxn05343_c0), EC 2.3.1.179, 2.3.1.180, 2.3.1.41
   Octanoyl-ACP + Malonyl-acyl-carrierprotein- -> CO2 + 3-oxodecanoyl-acp + ACP  (cytosol)
   Genes: KFI69699.1 or KFI67966.1

Genes: KFI69699.1, KFI67966.1, KFI70852.1, KFI70261.1, KFI70874.1, KFI69434.1, KFI67967.1